One subsystem of Context-specific HBEC model from Recon3D via FASTCORE (MSBIDynamics/HMPV-Host-VBOF), a genome-scale metabolic model of Homo sapiens: 11 reactions and 25 genes.

1. Retinol Dehydrogenase (9-Cis, NADH), EC 1.1.1.105
   NAD+ + 9-Cis-Retinol ⇌ H+ + NADH + All-Trans-Retinal  (cytoplasm)
   Genes: RDH5
   Evidence: PMID 12226107, 1503811, 7836368, 9115228

2. Retinol Dehydrogenase (9-Cis, NADPH), EC 1.1.1.105
   NADP+ + 9-Cis-Retinol → H+ + NADPH + All-Trans-Retinal  (cytoplasm)
   Genes: SDR16C5 or RDH13 or RDH12 or RDH11 or RDH14 or RDH8
   Evidence: PMID 12226107, 12372410, 12435598, 1503811, 15258582, 15322982

3. Retinol Dehydrogenase (11-Cis, NADH), EC 1.1.1.105
   NAD+ + 11-Cis-Retinol ⇌ H+ + NADH + 11-Cis-Retinal  (cytoplasm)
   Genes: RDH5
   Evidence: PMID 12226107, 1503811, 7836368

4. Retinol Dehydrogenase (11-Cis, NADPH), EC 1.1.1.105
   NADP+ + 11-Cis-Retinol → H+ + NADPH + 11-Cis-Retinal  (cytoplasm)
   Genes: RDH13 or RDH12 or RDH11 or RDH14 or SDR16C5
   Evidence: PMID 12226107, 12372410, 1503811, 15258582, 15322982

5. Retinyl Ester Hydrolase
   H2O + Fatty Acid Retinol → H+ + R Total 2 Position + Retinol  (cytoplasm)
   Genes: PNPLA4
   Evidence: PMID 1503811, 15955102

6. Retinol Dehydrogenase (All-Trans), EC 1.1.1.105
   NAD+ + Retinol ⇌ H+ + NADH + Retinal  (cytoplasm)
   Genes: RDH5 or RDH16
   Evidence: PMID 10329026, 12226107, 12534290, 1503811

7. Retinol Dehydrogenase (All-Trans, NADPH), EC 1.1.1.105
   NADP+ + Retinol → H+ + NADPH + Retinal  (cytoplasm)
   Genes: RDH10 or RDH13 or RDH12 or RDH11 or SDR16C5 or RDH14 or RDH8
   Evidence: PMID 12226107, 12372410, 12407145, 1503811, 15258582, 15322982

8. NADP-Retinol Dehydrogenase, EC 1.1.1.300
   NADP+ + Retinol → H+ + NADPH + Retinal  (endoplasmic_reticulum)
   Genes: RDH11 or DHRS9 or RDH8 or RDH10 or RDH12 or DHRS3

9. Retinal:NAD+ Oxidoreductase, EC 1.2.1.36
   H2O + NAD+ + Retinal → 2 H+ + NADH + All-Trans-Retinoate  (endoplasmic_reticulum)
   Genes: ALDH1A2 or ALDH1A1

10. UDP-Glucuronosyltransferase 1-10 Precursor, Microsomal, EC 2.4.1.17
   All-Trans-Retinoate + Uridine-5'-Diphosphate-Glucuronate → Uridine Diphosphate + Retinoyl Glucuronide  (endoplasmic_reticulum)
   Genes: UGT1A10 or UGT1A8
   Evidence: PMID 15117964, 9295054

11. Alcohol Dehydrogenase, EC 1.1.1.1, 1.1.1.105
   NAD+ + Retinol → H+ + NADH + Retinal  (endoplasmic_reticulum)
   Genes: HSD17B6 or RDH5 or ADHFE1 or SDR16C5 or ADH6 or ADH1A or ADH7 or ADH1B or ADH5 or ADH4 or ADH1C

Genes: RDH5, RDH16, RDH10, RDH13, RDH12, RDH11, SDR16C5, RDH14, RDH8, PNPLA4, UGT1A10, UGT1A8, DHRS9, DHRS3, HSD17B6, ADHFE1, ADH6, ADH1A, ADH7, ADH1B, ADH5, ADH4, ADH1C, ALDH1A2, ALDH1A1

Subsystem: Vitamin A metabolism